Vitamin B6 metabolism in Pseudomonas aeruginosa PAO1
Subsystem of Pseudomonas_aeruginosa_PAO1_SEED_model (liaochen1988/Source_code_for_Pseudomonas_Metabolomics_Paper), a genome-scale metabolic model of Pseudomonas aeruginosa PAO1. It holds 13 reactions and 13 genes.
The model file names no subsystems; reactions are grouped by the subsystem or pathway that their identifiers have in BiGG, VMH, KEGG or MetaCyc, so a group may be only a fragment of its pathway.

reaction | equation | compartment | EC | gene rule | PMID
D-erythrose 4-phosphate:NAD+ oxidoreductase | H2O + NAD + D-Erythrose4-phosphate → NADH + 2 H+ + 4-Phosphoerythronate | cytosol_0 | 1.2.1.72 | fig|287.6655.peg.3382 or fig|287.6655.peg.587 | -
4-phospho-D-erythronate:NAD+ 2-oxidoreductase | NAD + 4-Phosphoerythronate ⇌ NADH + H+ + 2-Oxo-3-hydroxy-4-phosphobutanoate | cytosol_0 | 1.1.1.290 | fig|287.6655.peg.1449 | -
O-Phospho-4-hydroxy-L-threonine:2-oxoglutarate aminotransferase | 2-Oxoglutarate + 4-(Phosphonooxy)-threonine ⇌ L-Glutamate + 2-Oxo-3-hydroxy-4-phosphobutanoate | cytosol_0 | 2.6.1.52 | fig|287.6655.peg.3353 | -
NAD-dependent threonine 4-phosphate dehydrogenase | NAD + 4-(Phosphonooxy)-threonine ⇌ NADH + H+ + 2-Amino-3-oxo-4-phosphonooxybutyrate | cytosol_0 | 1.1.1.262 | (fig|287.6655.peg.2346 or fig|287.6655.peg.633) or (fig|287.6655.peg.633 or fig|287.6655.peg.2346) | -
rxn05116 | H+ + 2-Amino-3-oxo-4-phosphonooxybutyrate → CO2 + 3-Amino-2-oxopropyl phosphate | cytosol_0 | - | fig|287.6655.peg.2346 or fig|287.6655.peg.633 | -
pyridoxine 5'-phosphate synthase | 1-deoxy-D-xylulose5-phosphate + 3-Amino-2-oxopropyl phosphate → 2 H2O + Phosphate + H+ + Pyridoxine phosphate | cytosol_0 | 2.6.99.2 | fig|287.6655.peg.820 | -
ATP pyridoxine 5 phosphotransferase | ATP + Pyridoxol ⇌ ADP + H+ + Pyridoxine phosphate | cytosol_0 | 2.7.1.-, 2.7.1.35 | fig|287.6655.peg.5803 or (fig|287.6655.peg.1848 or fig|287.6655.peg.5782) | -
Pyridoxine 5-phosphate:oxygen oxidoreductase (deaminating) | O2 + Pyridoxine phosphate → Pyridoxal phosphate + H2O2 | cytosol_0 | 1.4.3.5 | fig|287.6655.peg.1105 | -
ATP:pyridoxal 5'-phosphotransferase | ATP + Pyridoxal ⇌ ADP + Pyridoxal phosphate + H+ | cytosol_0 | 2.7.1.35 | fig|287.6655.peg.5803 or (fig|287.6655.peg.1848 or fig|287.6655.peg.5782) | -
O-Phospho-4-hydroxy-L-threonine phospho-lyase (adding water) | H2O + 4-(Phosphonooxy)-threonine → Phosphate + 4-Hydroxy-L-threonine | cytosol_0 | 4.2.3.1 | fig|287.6655.peg.3947 | -
ATP:pyridoxal 5'-phosphotransferase | ATP + PM ⇌ ADP + H+ + Pyridoxamine phosphate | cytosol_0 | 2.7.1.35 | fig|287.6655.peg.5803 or (fig|287.6655.peg.1848 or fig|287.6655.peg.5782) | -
Pyridoxamine-5'-phosphate:oxygen oxidoreductase (deaminating) | H2O + O2 + Pyridoxamine phosphate → NH3 + Pyridoxal phosphate + H2O2 | cytosol_0 | 1.4.3.5 | fig|287.6655.peg.1105 | -
Pyridoxine:oxygen oxidoreductase (deaminating) | O2 + Pyridoxol → H2O2 + Pyridoxal | cytosol_0 | 1.1.3.12, 1.4.3.5 | fig|287.6655.peg.3921 or fig|287.6655.peg.3921 | -